Tryptophan metabolism - Neisseria meningitidis 8013 (serogroup C)
KEGG pathway nmt00380
Organism: Neisseria meningitidis 8013 (serogroup C) (Prokaryotes > Bacteria > Betaproteobacteria > Neisseria)
Projected from a reference pathway through KEGG orthologs, so not all of it need apply to this organism.
Class: Metabolism > Amino acid metabolism

## Reactions
3-Hydroxyanthranilate => Cinnavalininate. 2 3-Hydroxyanthranilate + 4 Oxygen <=> Cinnavalininate + 2 Superoxide + 2 Hydrogen peroxide + 2 H+ (R02670, EC 1.11.1.6). Catalysed by catalase: katA (NMV_0236).
2-Oxoadipate => Glutaryl-CoA. 2-Oxoadipate + CoA + NAD+ <=> Glutaryl-CoA + CO2 + NADH + H+ (R01933, EC 1.2.1.-). Catalysed by dihydrolipoyl dehydrogenase: lpdA1 (NMV_1054), lpdA3 (NMV_1438), lpdA2 (NMV_1448); 2-oxoglutarate dehydrogenase E2 component (dihydrolipoamide succinyltransferase): sucB (NMV_1439).
